Isolated in Homo sapiens
Subsystem of blankName (saracardoso/Metabolic_Models), a genome-scale metabolic model of Homo sapiens. It holds 21 reactions and 474 genes.

1. MAR08643, EC 3.1.1.1, 3.1.1.84, 3.1.1.56
   cocaine + H2O => benzoate + ecgonine-methyl ester + H+  (cytosol)
   Genes: CES5A or CES3 or CES2 or CES1
   KEGG R06728; MetaNetX MNXR110488 Closed in the default model.

2. MAR08645, EC 3.1.1.84
   cocaine + H2O => benzoate + ecgonine-methyl ester + H+  (endoplasmic reticulum)
   Genes: CES2
   KEGG R06728; MetaNetX MNXR96850

3. MAR09465, EC 3.2.1.10
   H2O + isomaltose => 2 glucose  (extracellular)
   Genes: SI
   Evidence: PMID 17194452
   KEGG R01718; MetaNetX MNXR101625, MNXR107140 Closed in the default model.

4. MAR09474, EC 2.1.1.6
   hippurate + SAM => H+ + O-methylhippurate + SAH  (cytosol)
   Genes: COMT or LRRC51 or TOMT
   Evidence: PMID 4436409
   MetaNetX MNXR103614

5. MAR09483, EC 3.4.21.59
   2 H2O + kinetensin => kinetensin 1-3 + kinetensin 4-8 + leucine  (extracellular)
   Genes: TPSD1 or TPSAB1 or TPSB2
   Evidence: PMID 1800960 Closed in the default model.

6. MAR09801, EC 2.7.1.81
   GTP + L-hydroxylysine <=> GDP + 5-Phosphonooxy-L-lysine  (cytosol)
   Genes: HYKK
   KEGG R03378; MetaNetX MNXR100675

7. MAR09807, EC 4.2.3.134
   H2O + 5-Phosphonooxy-L-lysine => 2-aminoadipate 6-semialdehyde + H+ + NH3 + Pi  (cytosol)
   Genes: PHYKPL
   KEGG R10270; MetaNetX MNXR95619

8. MAR09556, EC 3.2.1.23
   H2O + lactose-6-phosphate => lactose + Pi  (extracellular)
   Genes: LCT and GLB1L and GLB1 and TMPPE
   Evidence: PMID 3109378
   KEGG R01679; MetaNetX MNXR105332 Closed in the default model.

9. MAR09561
   H2O + retinyl palmitate => H+ + palmitate + retinol  (extracellular)
   Genes: CLPS
   Evidence: PMID 10769148, 8017323
   KEGG R02368; MetaNetX MNXR125123

10. MAR09571, EC 2.3.2.2
   gamma-glutamyl-beta-cyanoalanine + H2O => glutamate + H+ + L-3-cyanoalanine  (extracellular)
   Genes: GGT5 or GGT1 or GGTLC2 or GGT7 or GGT2P or GGT6 or GGTLC3
   Evidence: PMID 1968061
   KEGG R03970; MetaNetX MNXR105361 Closed in the default model.

11. MAR09572, EC 2.3.2.2
   glutamate + 2 H+ + L-3-cyanoalanine => CO2 + gamma-glutamyl-3-aminopropiononitrile + H2O  (extracellular)
   Genes: GGT5 or GGT1 or GGTLC2 or GGT7 or GGT2P or GGT6 or GGTLC3
   Evidence: PMID 1968061
   KEGG R03971; MetaNetX MNXR105362, MNXR108560 Closed in the default model.

12. Formation of Alanylalanine, EC 6.3.2.4
   ATP + 2 D-alanine => ADP + H+ + Pi + D-alanyl-D-alanine  (cytosol)
   Rhea 11225, 11224; KEGG R01150; MetaNetX MNXR95678

13. Hydrolysis of Alanylalanine
   H2O + D-alanyl-D-alanine <=> 2 alanine  (cytosol)
   Genes: CNDP2 or CNDP1
   Evidence: PMID 6993048, 4652039, 4919261, 20178671, 12473676
   MetaNetX MNXR95674

14. MAR09488, EC 2.7.11.19
   2 [phosphorylase B] + 4 ATP => [phosphorylase A] + 4 ADP  (cytosol)
   Genes: (PHKA1 and PHKB and PHKG1) or PHKA2 or CALM2 or PHKG2 or CALM3 or CALM1
   KEGG R00076; MetaNetX MNXR106377 Closed in the default model.

15. MAR09489, EC 3.1.3.17
   [phosphorylase A] + 4 H2O => 2 [phosphorylase B] + 4 H+ + 4 Pi  (cytosol)
   KEGG R00077; MetaNetX MNXR106378 Closed in the default model.

16. MAR09493, EC 2.7.11.18
   MAM00190c + ATP => [myosin light chain]-phosphate + ADP  (cytosol)
   Genes: MYLK or MYLK2 or OBSL1 or MYLK3 or MYLK4
   KEGG R03150; MetaNetX MNXR107985 Closed in the default model.

17. MAR09494, EC 3.1.3.53
   [myosin light chain]-phosphate + H2O => MAM00190c + H+ + Pi  (cytosol)
   KEGG R03151; MetaNetX MNXR107986 Closed in the default model.

18. MAR09516, EC 3.1.3.43
   [pyruvate dehydrogenase (acetyl transferring)]-phosphate + H2O => [pyruvate dehydrogenase (acetyl transferring)] + Pi  (cytosol)
   Genes: PDP1 or PDP2
   KEGG R03450; MetaNetX MNXR108180

19. MAR09517, EC 2.7.11.2
   [pyruvate dehydrogenase (acetyl transferring)] + ATP => [pyruvate dehydrogenase (acetyl transferring)]-phosphate + ADP + H+  (cytosol)
   Genes: PDK4 or PDK2 or PDK3 or PDK1
   KEGG R03449; MetaNetX MNXR108179

20. MAR09577, EC 2.7.11.1, 2.7.11.8, 2.7.11.9, 2.7.11.10, 2.7.11.11, 2.7.11.12, 2.7.11.13, 2.7.11.17, 2.7.11.21, 2.7.11.22, 2.7.11.24, 2.7.11.25, 2.7.11.30, 2.7.12.1, 2.7.12.2
   [protein] + ATP => ADP + phosphoprotein  (cytosol)
   Genes: (TGFBR1 and TGFBR2) or (IKBKB and CHUK) or (TRPM7 and TRPM6) or (CSNK2A2 and CSNK2A1) or (CDK8 and CDK19) or (RAF1 and BRAF) or CAMKK1 or PRKAR2B or MAP3K14 or MAP3K9 or CDKL3 or MARK4 or CDKL5 or CAMK1G or CDK11A or DYRK4 or MAP4K3 or MAP4K5 or CLK1 or PRKCH or VRK2 or MAP2K3 or DAPK2 or TRIO or MAPK9 or EIF2AK2 or CDK14 or CAMK2B or RIOK2 or CDK17 or WNK1 or HIPK2 or PKN2 or MAP2K4 or SLK or PRKCQ or CDK13 or PRKCZ or ROCK1 or MAST4 or MAPK6 or TESK2 or CSNK2A2 or CAMK2A or MAP4K4 or RPS6KA2 or MYO3B or PRKACA or RPS6KA6 or SPEG or MARK2 or STK10 or MAP3K13 or NUAK1 or MARK3 or MAP2K7 or PAK3 or ARAF or MKNK1 or MOK or STK17B or ULK2 or MAP3K4 or MAST2 or EIF2AK1 or NLK or AURKA or MAPKAPK5 or IRAK3 or MAP3K20 or MAP3K1 or MYO3A or SRPK1 or CDC7 or MAST3 or MKNK2 or MAPK1 or CDKL1 or VRK1 or RPS6KA5 or SGK2 or STK4 or CSNK2A1 or PAK5 or RIOK3 or PIM2 or CDK16 or STK24 or MAPK3 or SGK3 or RIPK2 or STK3 or MAP4K1 or DMPK or VRK3 or AURKC or DYRK1B or AKT2 or PRKD2 or MAST1 or CDK6 or PRKAG2 or LIMK1 or TESK1 or MAPK8 or BMPR1A or MAP3K8 or RPS6KB1 or PRKAR1A or MAP2K6 or MAPK10 or HIPK3 or CAMKK2 or MAK or MAPK14 or STK38 or CILK1 or PRP4K or TTK or CERT1 or CLK4 or CSNK1A1 or PRKAR2A or NEK11 or MAPKAPK3 or ACVR2B or NEK4 or ACVR1 or STK16 or PASK or STK25 or PRKD3 or AAK1 or MARK1 or AKT3 or CDK18 or NEK2 or RPS6KA1 or STK11 or SGK1 or NEK6 or NEK9 or MASTL or ACVR2A or CIT or PKN1 or CDK2 or ACVR1C or RIOK1 or GTF2F1 or STK35 or WNK4 or PRKCG or MAP2K2 or DYRK2 or PKMYT1 or EIF2AK4 or RIPK3 or PRKCSH or STK33 or PAK4 or MAP3K10 or PNCK or LATS1 or PRKAB2 or PRKAA1 or DSTYK or DCLK1 or CSNK1G2 or CDK7 or IRAK2 or CAMK1 or ROCK2 or ERN2 or STK26 or TAOK3 or SRPK2 or MAP3K7 or AMHR2 or CDK4 or ACVR1B or NEK3 or RPS6KC1 or CDK9 or PIM1 or RIPK1 or NEK1 or MAP2K5 or PAK6 or CDK15 or PRKG2 or BMPR1B or BMP2K or CDKL2 or ACVRL1 or MAP3K12 or TSSK4 or ULK3 or PDPK1 or MINK1 or CSNK1D or MAPK4 or HUNK or AKT1 or PLK4 or MAP3K6 or PRKACB or DYRK3 or MAP3K21 or CDC42BPA or CAMK2D or PLK2 or MYLK4 or TLK2 or CASK or TAF1 or PSKH2 or CAMK2G or PAK1 or ATM or CHEK1 or TAOK2 or LATS2 or CSNK1G3 or NEK7 or UHMK1 or CAMK4 or STK32B or PRKCA or LRRK1 or TNIK or TTN or CDK20 or MAPK13 or BUB1B or SMG1 or DYRK1A or PINK1 or PSKH1 or KALRN or PKN3 or BRSK1 or TAOK1 or SIK3 or NEK8 or RPS6KA4 or PRKAA2 or TSSK3 or MAPKAPK2 or HIPK1 or STK36 or NUAK2 or PRKCI or SNRK or PRKCD or STK17A or CDK5 or FASTK or PRKACG or WNK2 or MELK or STK32C or ILK or WEE1 or MAPK7 or PRKCB or PLK1 or CDK12 or DAPK3 or ULK4 or MAP4K2 or PBK or MLKL or MAP2K1 or CSNK1G1 or STK32A or BUB1 or MAP3K2 or SIK2 or CDK1 or DCLK2 or PRKCE or CDC42BPG or EIF2AK3 or TP53RK or MOS or OXSR1 or MAP3K11 or PLK3 or BRSK2 or ATR or RPS6KB2 or CLK2 or ULK1 or RPS6KA3 or TSSK6 or ERN1 or GAK or AURKB or CLK3 or CSNK1A1L or PAK2 or MAP3K15 or MAPK15 or LMTK1 or LIMK2 or CAMK1D or RIPK4 or TBK1 or CHEK2 or PRKX or IRAK1 or PRKD1 or SRPK3 or CDK10 or MAPK11 or PRKG1 or BCR or MAPK12 or PRKAR1B or SBK1 or LRRK2 or STK31 or PIK3R4 or WNK3 or DAPK1 or NEK5 or MAP3K5 or IRAK4 or PIM3 or TLK1 or STK39 or CDC42BPB or MAP3K3 or BMPR2 or WHR1 or CSNK2B or CDKL4 or TSSK2 or STK38L or TSSK1B or CSNK1E or WEE2 or CDK11B or CDK3 or PRKDC or IKBKE
   KEGG R00162; MetaNetX MNXR106414 Closed in the default model.

21. MAR09578, EC 3.1.3.16
   H2O + phosphoprotein => [protein] + H+ + Pi  (cytosol)
   Genes: (PPP3CA and PPP3R1) or (PPP2R1A and PPP2CA) or (PPP2CB and PPP2R1A and PPP2R2A) or PPP5C or PHLPP2 or CTDP1 or PPP2R3A or PPP2R2C or DUSP13B or DUSP12 or PHLPP1 or SSH1 or PPEF1 or PPM1F or CDKN3 or PPM1A or PPP3CB or DUSP3 or PTPMT1 or DUSP16 or EPM2A or DUSP22 or PPM1G or PPP6C or PPP1R3C or DUSP1 or DUSP4 or PPP3CC or RPAP2 or STYXL1 or DUSP9 or PPP1R1B or ILKAP or DUSP26 or PPP1R1A or PPP2R1B or PPM1B or DUSP5 or DUSP6 or SSH2 or DUSP10 or DUSP11 or CTDSP1 or CTDSPL or DUSP15 or PPP4C or PPP1R3A or PPEF2 or PPP2R2B or DUSP2 or DUSP23 or SSU72 or DUSP19 or PPM1K or DUSP7 or PPM1M or UBLCP1 or DUSP18 or PPP2R3B or PPM1D or PPP1CA or SSH3 or PPM1E or CTDSP2 or PPP1R2 or DUSP8 or PPP1CC or PPP3R2 or DUSP28 or DUSP29 or DUSP21 or STYXL2 or PPP1CB or PGAM5 or DUSP14
   KEGG R00164; MetaNetX MNXR106415 Closed in the default model.